Organism: Homo sapiens
Category: Metabolic

Description:
A triglyceride (TG, triacylglycerol, TAG, or triacylglyceride) is an ester derived from glycerol and three fatty acids. Triglycerides are the main constituents of body fat in humans and other animals, as well as vegetable fat. They are also present in the blood to enable the bidirectional transference of adipose fat and blood glucose from the liver, and are a major component of human skin oils. (Wikipedia) De novo biosynthesis of triglycerides is also known as the phosphatidic acid pathway, and it is mainly associated with the liver and adipose tissue. All membrane-localized enzymes are coloured dark green in the image. First, dihydroxyacetone phosphate (or glycerone phosphate) from glycolysis is used by the cytosolic enzyme glycerol-3-phosphate dehydrogenase [NAD(+)] to synthesize sn-glycerol 3-phosphate. Second, the mitochondrial outer membrane enzyme glycerol-3-phosphate acyltransferase esterifies an acyl-group to the sn-1 position of sn-glycerol 3-phosphate to form 1-acyl-sn-glycerol 3-phosphate (lysophosphatidic acid or LPA). The next three steps are localized to the endoplasmic reticulum membrane. The enzyme 1-acyl-sn-glycerol-3-phosphate acyltransferase converts LPA into phosphatidic acid (1,2-diacyl-sn-glycerol 3-phosphate) by esterifying an acyl-group to the sn-2 position of the glycerol backbone. Next, magnesium-dependent phosphatidate phosphatase catalyzes the conversion of phosphatidic acid into diacylglycerol. Last, the enzyme diacylglycerol O-acyltransferase synthesizes triacylglycerol from diacylglycerol and a fatty acyl-CoA.

Proteins:
Glycerol-3-phosphate acyltransferase 1, mitochondrial (GPAM, Q9HCL2); Glycerol-3-phosphate dehydrogenase [NAD(+)], cytoplasmic (GPD1, P21695); 1-acyl-sn-glycerol-3-phosphate acyltransferase alpha (AGPAT1, Q99943); Diacylglycerol O-acyltransferase 1 (DGAT1, O75907); Phosphatidate phosphatase LPIN1 (LPIN1, Q14693)

Metabolites:
Coenzyme A; DG(19:0/i-21:0/0:0); Dihydroxyacetone phosphate; Glycerol 3-phosphate; Hydrogen Ion; Isoheneicosanoyl-CoA; LPA(19:0/0:0); NAD; NADH; Nonadecanoyl-CoA; PA(19:0/i-21:0); Phosphate; TG(19:0/i-21:0/14:0); Tetradecanoyl-CoA; Water

Steps:
1. NADH + Dihydroxyacetone phosphate + Hydrogen Ion => NAD + Glycerol 3-phosphate; catalyst: Glycerol-3-phosphate dehydrogenase [NAD(+)], cytoplasmic (GPD1)
2. Nonadecanoyl-CoA + Glycerol 3-phosphate => Coenzyme A + LPA(19:0/0:0); catalyst: Glycerol-3-phosphate acyltransferase 1, mitochondrial (GPAM)
3. Isoheneicosanoyl-CoA + LPA(19:0/0:0) => Coenzyme A + PA(19:0/i-21:0); catalyst: 1-acyl-sn-glycerol-3-phosphate acyltransferase alpha (AGPAT1)
4. Water + PA(19:0/i-21:0) => DG(19:0/i-21:0/0:0) + Phosphate; catalyst: Phosphatidate phosphatase LPIN1 (LPIN1)
5. DG(19:0/i-21:0/0:0) + Tetradecanoyl-CoA => Coenzyme A + TG(19:0/i-21:0/14:0); catalyst: Diacylglycerol O-acyltransferase 1 (DGAT1)

Linked pathways:
Glycolysis via Dihydroxyacetone phosphate

References:
PMID 18238778, PMID 21873652, PMID 16214399, PMID 8944226, PMID 24549054, PMID 7772607, PMID 14702039, PMID 17974005

Pathway: De Novo Triacylglycerol Biosynthesis TG(19:0/i-21:0/14:0) (SMP0033517, PW034419)